Transport, mitochondrial in Homo sapiens
Subsystem of reconB (resendislab/Modeling_Heterogeneity_Cancer_Metabolism_MICOM), a genome-scale metabolic model of Homo sapiens. It holds 54 reactions and 14 genes.

reaction | equation | compartment | EC | gene rule | PMID
10-Formyltetrahydrofolate mitochondrial transport via diffusion | 10-formyltetrahydrofolate(2-) [cytoplasm] ⇌ 10-formyltetrahydrofolate(2-) [mitochondrion] | several | - | - | 11375437
acetaldehyde mitochondrial diffusion | acetaldehyde [mitochondrion] ⇌ acetaldehyde [cytoplasm] | several | - | - | 9028626
acetate mitochondrial transport via proton symport | H+ [cytoplasm] + acetate [cytoplasm] ⇌ H+ [mitochondrion] + acetate [mitochondrion] | several | - | - | 10198029, 15755952
choline transport via diffusion (cytosol to mitochondria) | choline [cytoplasm] ⇌ choline [mitochondrion] | several | - | - | 10984
CO2 transport (diffusion), mitochondrial | CO2 [cytoplasm] ⇌ CO2 [mitochondrion] | several | - | - | 3081508
CoA transporter | coenzyme A(4-) [cytoplasm] ⇌ coenzyme A(4-) [mitochondrion] | several | - | SLC25A16 [HGNC:10986] | 14598172
dihydrofolate reversible mitochondrial transport | dihydrofolate(2-) [cytoplasm] ⇌ dihydrofolate(2-) [mitochondrion] | several | - | - | 11375437
dGDP transport via dTDP antiport | dGDP(2-) [cytoplasm] + dTDP(3-) [mitochondrion] → dGDP(2-) [mitochondrion] + dTDP(3-) [cytoplasm] | several | - | - | 11226231
formate mitochondrial transport | formate [mitochondrion] ⇌ formate [cytoplasm] | several | - | - | -
fumarate transport, mitochondrial | phosphate [mitochondrion] + fumarate(2-) [cytoplasm] ⇌ phosphate [cytoplasm] + fumarate(2-) [mitochondrion] | several | - | SLC25A10 [HGNC:10980] | 14598172, 3587497
Mitochondrial Carrier (MC) TCDB:2.A.29.2.2 | fumarate(2-) [cytoplasm] + succinate(2-) [mitochondrion] ⇌ succinate(2-) [cytoplasm] + fumarate(2-) [mitochondrion] | several | - | - | 10585886, 14598172, 17173541, 18406340, 4424886, 4441366, 5099217, 8329439
Mitochondrial Carrier (MC) TCDB:2.A.29.2.2 | fumarate(2-) [cytoplasm] + (S)-malate(2-) [mitochondrion] ⇌ (S)-malate(2-) [cytoplasm] + fumarate(2-) [mitochondrion] | several | - | - | 10585886, 14598172, 17173541, 18406340, 4424886, 4441366, 5099217, 8329439
malate transport, mitochondrial | phosphate [mitochondrion] + (S)-malate(2-) [cytoplasm] ⇌ phosphate [cytoplasm] + (S)-malate(2-) [mitochondrion] | several | - | SLC25A10 [HGNC:10980] | 14598172
succinate transport, mitochondrial | phosphate [mitochondrion] + succinate(2-) [cytoplasm] ⇌ phosphate [cytoplasm] + succinate(2-) [mitochondrion] | several | - | SLC25A10 [HGNC:10980] | 14598172
Mitochondrial Carrier (MC) TCDB:2.A.29.2.2 | 2-oxoglutarate(2-) [cytoplasm] + succinate(2-) [mitochondrion] ⇌ 2-oxoglutarate(2-) [mitochondrion] + succinate(2-) [cytoplasm] | several | - | - | 10585886, 14598172, 17173541, 18406340, 4424886, 4441366, 5099217, 8329439
Glycine betaine transport via diffusion (mitochondria to cytosol) | glycine betaine [mitochondrion] ⇌ glycine betaine [cytoplasm] | several | - | - | 8443213
hydrogen peroxide mitochondrial transport | hydrogen peroxide [cytoplasm] → hydrogen peroxide [mitochondrion] | several | - | - | 2989289
H2O transport, mitochondrial | H2O [cytoplasm] ⇌ H2O [mitochondrion] | several | - | AQP8 [HGNC:642] | 15749715
Hydroxymethylglutaryl-CoA reversible mitochondrial transport | (3S)-3-hydroxy-3-methylglutaryl-CoA [cytoplasm] ⇌ (3S)-3-hydroxy-3-methylglutaryl-CoA [mitochondrion] | several | - | - | 14713247
Uncoupling protein | H+ [mitochondrial intermembrane space] → H+ [mitochondrion] | several | - | SLC25A14 [HGNC:10984] or UCP1 [HGNC:12517] or UCP2 [HGNC:12518] or UCP3 [HGNC:12519] or SLC25A27 [HGNC:21065] | 14598172
L-lactate transport via diffusion (cytosol to mitochondria) | (S)-lactate [cytoplasm] → (S)-lactate [mitochondrion] | several | - | AQP9 [HGNC:643] | 12096044, 16126913, 9733774
L-lactate transport, mitochondrial | H+ [cytoplasm] + (S)-lactate [cytoplasm] ⇌ H+ [mitochondrion] + (S)-lactate [mitochondrion] | several | - | SLC16A1 [HGNC:10922] | -
O2 transport (diffusion) | dioxygen [cytoplasm] ⇌ dioxygen [mitochondrion] | several | - | - | 2551143
phosphatidylethanolamine scramblase | phosphatidylethanolamine [cytoplasm] ⇌ phosphatidylethanolamine [mitochondrion] | several | - | - | -
L-proline transport, mitochondrial | L-proline [cytoplasm] ⇌ L-proline [mitochondrion] | several | - | - | -
Facilitated diffusion | L-glutamate(1-) [mitochondrion] + L-proline [cytoplasm] ⇌ L-glutamate(1-) [cytoplasm] + L-proline [mitochondrion] | several | - | - | 11004451, 8898903
phosphatidylserine flippase | H2O [cytoplasm] + ATP(4-) [cytoplasm] + phosphatidyl-L-serine(1-) [cytoplasm] → ADP(3-) [cytoplasm] + H+ [cytoplasm] + phosphate [cytoplasm] + phosphatidyl-L-serine(1-) [mitochondrion] | several | - | ATP8A1 [HGNC:13531] or ATP10A [HGNC:13542] | 10856717, 10198212, 11353404
5,6,7,8-Tetrahydrofolate transport, diffusion, mitochondrial | (6S)-5,6,7,8-tetrahydrofolate(2-) [cytoplasm] ⇌ (6S)-5,6,7,8-tetrahydrofolate(2-) [mitochondrion] | several | - | - | 11375437
Thiamine monophosphate transport, mitochondrial | H2O [mitochondrion] + thiamine(1+) monophosphate(2-) [cytoplasm] ⇌ H2O [cytoplasm] + thiamine(1+) monophosphate(2-) [mitochondrion] | several | - | - | 12014993, 9755848
Thiamine diphosphate transport in via anion antiport, mitochondria | 2 H2O [mitochondrion] + thiamine(1+) diphosphate(1-) [cytoplasm] → 2 H2O [cytoplasm] + thiamine(1+) diphosphate(1-) [mitochondrion] | several | - | - | 12014993
Mitochondrial Carrier (MC) TCDB:2.A.29.21.1 | GTP(4-) [cytoplasm] + GDP(3-) [mitochondrion] ⇌ GDP(3-) [cytoplasm] + GTP(4-) [mitochondrion] | several | - | SLC25A6 [HGNC:10992] | 11078702
Free diffusion | ammonium [cytoplasm] ⇌ ammonium [mitochondrion] | several | - | - | 3888072
Free diffusion | Acetone [mitochondrion] ⇌ Acetone [extracellular space] | several | - | - | 4358819
Free diffusion | hydrogencarbonate [cytoplasm] ⇌ hydrogencarbonate [mitochondrion] | several | - | - | 911815
Facilitated diffusion | dGMP(2-) [mitochondrion] → dGMP(2-) [cytoplasm] | several | - | - | 14770309, 14770310
Facilitated diffusion | folic acid [cytoplasm] → folic acid [mitochondrion] | several | - | - | 14739191, 14977409, 14998787, 16109384, 16171773, 16750224
Facilitated diffusion | dTMP(2-) [cytoplasm] ⇌ dTMP(2-) [mitochondrion] | several | - | - | 17124168
Postulated transport reaction | propionyl-CoA(4-) [cytoplasm] ⇌ propionyl-CoA(4-) [mitochondrion] | several | 6.2.1.3 | - | 8584017
Transport reaction | L-alanine [cytoplasm] → L-alanine [mitochondrion] | several | - | - | 12930836, 16288981, 911815
Mitochondrial Carrier (MC) TCDB:2.A.29.2.7 | 2-oxoglutarate(2-) [cytoplasm] + phosphate [mitochondrion] → phosphate [cytoplasm] + 2-oxoglutarate(2-) [mitochondrion] | several | - | SLC25A10 [HGNC:10980] | 10585886, 14598172, 4424886, 4441366, 5099217, 8329439
transport of dATP into mitochondria | dATP(4-) [cytoplasm] → dATP(4-) [mitochondrion] | several | - | - | 16816105
transport of dCTP into mitochondria | dCTP [cytoplasm] → dCTP [mitochondrion] | several | - | - | 16816105
transport of dGTP into mitochondria | dGTP [cytoplasm] → dGTP [mitochondrion] | several | - | - | 16816105
transport of DHAP into cytosol | glycerone phosphate(2-) [mitochondrion] → glycerone phosphate(2-) [cytoplasm] | several | - | - | -
transport of dTTP into mitochondria | dTTP(4-) [cytoplasm] → dTTP(4-) [mitochondrion] | several | - | - | 16816105
glycerol-3-phopshate transport, cytoplasm | sn-glycerol 3-phosphate(2-) [mitochondrion] ⇌ sn-glycerol 3-phosphate(2-) [cytoplasm] | several | - | - | -
pyruvate mitochondrial transport via proton symport | H+ [cytoplasm] + pyruvate [cytoplasm] → H+ [mitochondrion] + pyruvate [mitochondrion] | several | - | SLC16A1 [HGNC:10922] | 14598172, 6987111
Active transport | pyruvate [mitochondrion] + acetoacetate [cytoplasm] ⇌ pyruvate [cytoplasm] + acetoacetate [mitochondrion] | several | 1.3.1.27 | - | -
Mitochondrial Carrier (MC) TCDB:2.A.29.19.1 | ornithine [mitochondrion] + L-citrulline [cytoplasm] ⇌ ornithine [cytoplasm] + L-citrulline [mitochondrion] | several | - | SLC25A2 [HGNC:22921] | 14770309, 14770310
Mitochondrial Carrier (MC) TCDB:2.A.29.19.1 | H+ [cytoplasm] + L-lysinium(1+) [cytoplasm] + L-citrulline [mitochondrion] → H+ [mitochondrion] + L-lysinium(1+) [mitochondrion] + L-citrulline [cytoplasm] | several | - | SLC25A2 [HGNC:22921] | 14598172
Mitochondrial Carrier (MC) TCDB:2.A.29.19.1 | H+ [cytoplasm] + L-lysinium(1+) [mitochondrion] + L-citrulline [cytoplasm] → H+ [mitochondrion] + L-lysinium(1+) [cytoplasm] + L-citrulline [mitochondrion] | several | - | SLC25A2 [HGNC:22921] | 14598172
Mitochondrial Carrier (MC) TCDB:2.A.29.19.1 | H+ [cytoplasm] + L-lysinium(1+) [cytoplasm] + L-histidine [mitochondrion] → H+ [mitochondrion] + L-lysinium(1+) [mitochondrion] + L-histidine [cytoplasm] | several | - | SLC25A2 [HGNC:22921] | 14598172
Mitochondrial Carrier (MC) TCDB:2.A.29.19.1 | H+ [cytoplasm] + L-histidine [cytoplasm] → H+ [mitochondrion] + L-histidine [mitochondrion] | several | 4.2.1.1 | SLC25A2 [HGNC:22921] | 10938543, 11493685, 12713833, 12747791, 14640555, 17259996, 17504134, 17826101, 7011879, 7672338
Mitochondrial Carrier (MC) TCDB:2.A.29.19.1 | H+ [cytoplasm] + ornithine [cytoplasm] + L-histidine [mitochondrion] → H+ [mitochondrion] + ornithine [mitochondrion] + L-histidine [cytoplasm] | several | - | SLC25A2 [HGNC:22921] | 14598172

Genes: SLC25A16, SLC25A10, AQP8, SLC25A14, UCP1, UCP2, UCP3, SLC25A27, AQP9, SLC16A1, ATP8A1, ATP10A, SLC25A6, SLC25A2